Chloroalkane and chloroalkene degradation in Aspergillus oryzae (strain ATCC 42149 / RIB 40)
Subsystem of Path2Models BMID000000141108, a genome-scale metabolic model of Aspergillus oryzae (strain ATCC 42149 / RIB 40). It holds 7 reactions and 10 genes.
The model assigns no subsystems; reactions are grouped by the KEGG pathway of their KEGG reaction, so a group may be only a fragment of its pathway. Arrows are two-way because the pipeline did not curate directions.

1. R05351 (MNXR16035_i), EC 1.1.1.-
   H(+) + NADH(2-) + acetyl-CoA(4-) <-> CoA + oxirane + NAD(+)  (intracellular)
   Genes: AOR_1_1290144
   KEGG R05351

2. trans-3-Chloro-2-propene-1-ol:NAD+ oxidoreductase (MNXR15972_i), EC 1.1.1.1
   H(+) + NADH(2-) + trans-3-Chloroallyl aldehyde <-> 3-chloroprop-2-en-1-ol + NAD(+)  (intracellular)
   Genes: AOR_1_100014 or AOR_1_1062184 or AOR_1_1560024 or AOR_1_178074 or AOR_1_686114
   KEGG R05233

3. cis-3-chloro-2-propene-1-ol:NAD+ oxidoreductase (MNXR15973_i), EC 1.1.1.1
   H(+) + NADH(2-) + cis-3-Chloroallyl aldehyde <-> cis-3-chloroprop-2-en-1-ol + NAD(+)  (intracellular)
   Genes: AOR_1_100014 or AOR_1_1062184 or AOR_1_1560024 or AOR_1_178074 or AOR_1_686114
   KEGG R05234

4. Chloroacetaldehyde:NAD+ oxidoreductase (MNXR16009_i), EC 1.2.1.-, 1.2.1.3
   2 H(+) + NADH(2-) + chloroacetate <-> chloroacetaldehyde + H2O + NAD(+)  (intracellular)
   Genes: AOR_1_792144
   KEGG R05286

5. Chloroacetic acid halidohydrolase (MNXR9912_i), EC 3.8.1.10, 3.8.1.2, 3.8.1.3, 3.8.1.9
   H(+) + glycolate + Cl(-) <-> chloroacetate + H2O  (intracellular)
   Genes: AOR_1_1554054 or AOR_1_2528154 or AOR_1_26164
   KEGG R05287

6. R05237 (MNXR15975_i), EC 1.2.1.3
   H2O + trans-3-Chloroallyl aldehyde <-> 2 H(+) + 3-chloroacrylate  (intracellular)
   Genes: AOR_1_792144
   KEGG R05237

7. R05238 (MNXR59811_i), EC 1.2.1.3
   H2O + cis-3-Chloroallyl aldehyde <-> 2 H(+) + cis-3-Chloroacrylic acid  (intracellular)
   Genes: AOR_1_792144
   KEGG R05238

Genes: AOR_1_1290144, AOR_1_1554054, AOR_1_2528154, AOR_1_26164, AOR_1_100014, AOR_1_1062184, AOR_1_1560024, AOR_1_178074, AOR_1_686114, AOR_1_792144